KBase model GCF_000147695.2: genome-scale metabolic model of Thermoanaerobacter wiegelii Rt8.B1

The model has 1022 reactions, 952 metabolites and 650 genes. Metabolites by compartment: cytosol 872, extracellular space 80.
The model file names no subsystems; reactions are grouped by the subsystem or pathway that their identifiers have in BiGG, VMH, KEGG or MetaCyc, so a group may be only a fragment of its pathway.

Subsystems (reactions, genes):
- Reactions with no subsystem: 214, 163
- Glycerophospholipid metabolism: 92, 13
- Exchange and demand reactions: 82, 0
- Purine metabolism: 46, 26
- Transport: 46, 26
- Pyrimidine metabolism: 44, 29
- Transport, Inner Membrane: 30, 57
- Glycine, serine and threonine metabolism: 22, 30
- Porphyrin and chlorophyll metabolism: 22, 14
- Fatty acid biosynthesis: 21, 11
- Phenylalanine, tyrosine and tryptophan biosynthesis: 18, 18
- Glycolysis / Gluconeogenesis: 17, 21
- Folate biosynthesis: 15, 7
- Arginine and proline metabolism: 15, 13
- Histidine metabolism: 14, 13
- Cysteine and methionine metabolism: 13, 12
- Terpenoid backbone biosynthesis: 13, 11
- Pentose phosphate pathway: 13, 22
- Nicotinate and nicotinamide metabolism: 13, 7
- Pantothenate and CoA biosynthesis: 11, 9
- Alanine, aspartate and glutamate metabolism: 11, 18
- Amino sugar and nucleotide sugar metabolism: 11, 13
- Ubiquinone and other terpenoid-quinone biosynthesis: 11, 3
- Lysine biosynthesis: 10, 7
- Riboflavin metabolism: 9, 4
- Valine, leucine and isoleucine biosynthesis: 9, 7
- Pyruvate metabolism: 9, 8
- One carbon pool by folate: 8, 5
- Inorganic Ion Transport and Metabolism: 8, 13
- Valine, leucine and isoleucine degradation: 8, 5
- Galactose metabolism: 8, 11
- Peptidoglycan biosynthesis: 7, 4
- Starch and sucrose metabolism: 7, 9
- Glyoxylate and dicarboxylate metabolism: 7, 9
- Thiamine metabolism: 7, 5
- Oxidative Phosphorylation: 7, 4
- Streptomycin biosynthesis: 6, 6
- Citrate cycle (TCA cycle): 6, 6
- Fatty acid elongation: 6, 1
- Fructose and mannose metabolism: 6, 12
- Lysine degradation: 5, 5
- Propanoate metabolism: 4, 4
- Pentose and glucuronate interconversions: 3, 5
- Methane metabolism: 3, 8
- Alternate Carbon Metabolism: 3, 3
- Vitamin B6 metabolism: 3, 4
- Nitrogen metabolism: 3, 3
- Inositol phosphate metabolism: 3, 2
- Cofactor and Prosthetic Group Biosynthesis: 3, 4
- Butanoate metabolism: 3, 5
- D-Glutamine and D-glutamate metabolism: 3, 4
- Benzoate degradation: 2, 2
- Taurine and hypotaurine metabolism: 2, 2
- Phenylalanine metabolism: 2, 2
- Fatty Acid Degradation: 2, 1
- Carbon fixation in photosynthetic organisms: 2, 11
- superpathway of chorismate metabolism: 2, 1
- Glutathione metabolism: 2, 3
- adenosylcobalamin biosynthesis II (aerobic): 2, 1
- D-Alanine metabolism: 2, 1
- Glycerolipid metabolism: 2, 4
- beta-Alanine metabolism: 2, 2
- long-chain fatty acid activation: 2, 1
- (aminomethyl)phosphonate degradation: 1, 1
- Cysteine Metabolism: 1, 2
- Amino acids and related molecules: 1, 1
- Transport, Vacuolar: 1, 0
- Purine and Pyrimidine Biosynthesis: 1, 3
- poly(ribitol phosphate) wall teichoic acid biosynthesis I (B. subtilis): 1, 1
- glycerol degradation I: 1, 1
- Teichoic acid biosynthesis: 1, 3
- superpathway of phospholipid biosynthesis I (bacteria): 1, 2
- Peptidoglycan Metabolism: 1, 1
- Naphthalene degradation: 1, 2
- Lipoic acid metabolism: 1, 1
- superoxide radicals degradation: 1, 1
- Oxidoreduction of electron transfer metabolites: 1, 6
- rubber biosynthesis: 1, 1
- glycerol degradation V: 1, 3
- heterolactic fermentation: 1, 2
- ATP biosynthesis: 1, 6
- Carbohydrates and related molecules: 1, 1
- aerobic respiration I (cytochrome c): 1, 1
- acetoin degradation: 1, 8
- ophiobolin F biosynthesis: 1, 3
- enterobacterial common antigen biosynthesis: 1, 2
- Quinone Biosynthesis: 1, 3
- Central Metabolism: 1, 8
- Channel-type facilitator: 1, 2
- Biosynthesis of siderophore group nonribosomal peptides: 1, 2
- Nucleotide Metabolism: 1, 1
- superpathway of histidine, purine, and pyrimidine biosynthesis: 1, 3
- Transport, Outer Membrane Porin: 1, 1
- sedoheptulose bisphosphate bypass: 1, 2
- pentose phosphate pathway (oxidative branch) I: 1, 1
- Transport, periplasmatic: 1, 4
- Fatty acid activation: 1, 1
- L-leucine degradation I: 1, 0
- L-lysine biosynthesis I: 1, 0
- Transport, extracellular: 1, 0
- L-isoleucine degradation I: 1, 0
- Valine, leucine, and isoleucine metabolism: 1, 0
- Toluene degradation: 1, 0

Biomass reaction GramPositiveBiomass auto biomass: 41.2914 ATP + 0.00793966 NAD + 0.00793966 NADP + 0.00793966 CoA + 0.00793966 FAD + 0.00793966 Pyridoxal phosphate + 0.00793966 S-Adenosyl-L-methionine + 0.261005 L-Glutamate + 0.00793966 Heme + 0.00793966 Mn2+ + 0.409331 Glycine + 0.00793966 Zn2+ + 0.267561 L-Alanine + 0.0424026 GTP + 0.323695 L-Lysine + 0.148326 L-Aspartate + 0.00793966 GSH + 0.00793966 Sulfate + 0.193398 L-Arginine + 0.0261242 CTP + 0.261005 L-Glutamine + 0.216753 L-Serine + 0.00793966 TPP + 0.00793966 Cu2+ + 0.113498 L-Methionine + 0.0282247 UTP + 0.00793966 Ca2+ + 0.0544956 L-Tryptophan + 0.176189 L-Phenylalanine + 41.257 H+ + 0.11104 L-Tyrosine + 0.056954 L-Cysteine + 0.00793966 Tetrahydrofolate + 0.00793966 Cl- + 0.34746 L-Leucine + 0.0176587 dATP + 0.00793966 Putrescine + 0.0819482 L-Histidine + 0.161028 L-Proline + 0.148326 L-Asparagine + 0.00793966 Co2+ + 0.307716 L-Valine + 0.186842 L-Threonine + 0.00793966 Calomide + 0.00793966 10-Formyltetrahydrofolate + 0.00793966 K+ + 0.00793966 Riboflavin + 0.00921907 dGTP + 0.00793966 Mg + 0.00793966 Spermidine + 0.270429 L-Isoleucine + 0.00793966 5-Methyltetrahydrofolate + 0.00921907 dCTP + 0.0176587 TTP + 0.00793966 Siroheme + 0.00180606 Bactoprenyl diphosphate + 0.00793966 Fe2+ + 0.00793966 fe3 + 0.00180606 tcam + 0.00793966 ACP + 0.00793966 2-Demethylmenaquinone 8 + 0.00793966 Menaquinone 8 + 0.00858713 phosphatidylethanolamine dioctadecanoyl + 0.00858713 Phosphatidylglycerol dioctadecanoyl + 0.00793966 Ubiquinone-8 + 0.00180606 Peptidoglycan polymer (n subunits) + 0.00180606 glycerol teichoic acid (n=45), linked, unsubstituted + 0.00180606 glycerol teichoic acid (n=45), linked, D-ala substituted + 0.00180606 glycerol teichoic acid (n=45), linked, glucose substituted + 0.00858713 Diisoheptadecanoylphosphatidylethanolamine + 0.00858713 Dianteisoheptadecanoylphosphatidylethanolamine + 0.00858713 Diisoheptadecanoylphosphatidylglycerol + 0.00858713 Dianteisoheptadecanoylphosphatidylglycerol + 0.00180606 Stearoyllipoteichoic acid (n=24), linked, unsubstituted + 0.00180606 Isoheptadecanoyllipoteichoic acid (n=24), linked, unsubstituted + 0.00180606 Anteisoheptadecanoyllipoteichoic acid (n=24), linked, unsubstituted + 0.00180606 Stearoyllipoteichoic acid (n=24), linked, glucose substituted + 0.00180606 Isoheptadecanoyllipoteichoic acid (n=24), linked, glucose substituted + 0.00180606 Anteisoheptadecanoyllipoteichoic acid (n=24), linked, glucose substituted + 0.00180606 Stearoyllipoteichoic acid (n=24), linked, N-acetyl-D-glucosamine + 0.00180606 Isoheptadecanoyllipoteichoic acid (n=24), linked, N-acetyl-D-glucosamine + 0.00180606 Anteisoheptadecanoyllipoteichoic acid (n=24), linked, N-acetyl-D-glucosamine + 0.00180606 Stearoyllipoteichoic acid (n=24), linked, D-alanine substituted + 0.00180606 Isoheptadecanoyllipoteichoic acid (n=24), linked, D-alanine substituted + 0.00180606 Anteisoheptadecanoyllipoteichoic acid (n=24), linked, D-alanine substituted + 0.00858713 Stearoylcardiolipin (B. subtilis) + 0.00858713 Isoheptadecanoylcardiolipin (B. subtilis) + 0.00858713 Anteisoheptadecanoylcardiolipin (B. subtilis) + Protein biosynthesis + DNA replication + RNA transcription => 45.354 H2O + 41.257 ADP + 41.2491 Phosphate + 0.184902 PPi + 0.00793966 Dimethylbenzimidazole + 0.00793966 Cobinamide + Biomass + 0.00793966 apo-ACP + 0.00722423 Peptidoglycan polymer (n-1 subunits)